Tyrosine, Tryptophan, and Phenylalanine Metabolism in an organism or community that the file does not name
Subsystem of SRR9206456.asm1 (Gibbons-Lab/2021_microbiome_course_data), a genome-scale metabolic model of an organism or community that the file does not name. It holds 18 reactions and 16 genes.
The model file names no subsystems; reactions are grouped by the subsystem or pathway that their identifiers have in BiGG, VMH, KEGG or MetaCyc, so a group may be only a fragment of its pathway.

1. 3-deoxy-D-arabino-heptulosonate 7-phosphate synthetase, EC 2.5.1.54
   D-Erythrose 4-phosphate + H2O + Phosphoenolpyruvate -> 2-Dehydro-3-deoxy-D-arabino-heptonate 7-phosphate + Phosphate  (cytosol)
   Genes: k141_49_71
   Rhea 14717, 14718; KEGG R01826; MetaNetX MNXR97218

2. 3-dehydroquinate synthase, EC 4.2.3.4
   2-Dehydro-3-deoxy-D-arabino-heptonate 7-phosphate -> 3-Dehydroquinate + Phosphate  (cytosol)
   Genes: k141_40_44
   Rhea 21968, 21969; KEGG R03083; MetaNetX MNXR97447

3. 3-dehydroquinate dehydratase, irreversible, EC 4.2.1.10
   3-Dehydroquinate -> 3-Dehydroshikimate + H2O  (cytosol)
   Genes: k141_39_33 or k141_40_44 or k141_49_10
   Rhea 21096, 21097; KEGG R03084; MetaNetX MNXR97449

4. Shikimate dehydrogenase, EC 1.1.1.25, 1.1.1.282
   3-Dehydroshikimate + H+ + NADPH <-> NADP+ + Shikimate  (cytosol)
   Genes: k141_40_44 or k141_84_40
   Rhea 17737, 17738; KEGG R02413; MetaNetX MNXR104378

5. Shikimate kinase, EC 2.7.1.71
   ATP + Shikimate -> ADP + H+ + Shikimate 5-phosphate  (cytosol)
   Genes: k141_40_44 or k141_45_68
   Rhea 13121, 13122; KEGG R02412; MetaNetX MNXR104379

6. 3-phosphoshikimate 1-carboxyvinyltransferase, EC 2.5.1.19
   Phosphoenolpyruvate + Shikimate 5-phosphate <-> 5-O-(1-Carboxyvinyl)-3-phosphoshikimate + Phosphate  (cytosol)
   Genes: k141_39_71 or k141_40_44
   Rhea 21256, 21257; KEGG R03460; MetaNetX MNXR103226

7. Chorismate synthase, EC 4.2.3.5
   5-O-(1-Carboxyvinyl)-3-phosphoshikimate -> Chorismate + Phosphate  (cytosol)
   Genes: k141_39_72
   Rhea 21020, 21021; KEGG R01714; MetaNetX MNXR96709

8. Chorismate mutase, EC 5.4.99.5
   Chorismate -> Prephenate  (cytosol)
   Genes: k141_49_70 or k141_49_71
   Rhea 13897, 13898; KEGG R01715; MetaNetX MNXR96708

9. Prephenate dehydrogenase, EC 1.3.1.12
   NAD+ + Prephenate -> 3-(4-Hydroxyphenyl)pyruvate + CO2 + NADH  (cytosol)
   Genes: k141_38_11 or k141_39_71
   Rhea 13869, 13870; KEGG R01728; MetaNetX MNXR103121

10. Tyrosine transaminase, EC 2.6.1.1, 2.6.1.5, 2.6.1.57, 2.6.1.9
   2-Oxoglutarate + L-Tyrosine <-> 3-(4-Hydroxyphenyl)pyruvate + L-Glutamate  (cytosol)
   Genes: k141_3_20 or k141_44_30 or k141_60_24 or k141_60_40
   Rhea 15093, 15094; KEGG R00734; MetaNetX MNXR105000

11. Phenylalanine transaminase, EC 2.6.1.1, 2.6.1.5, 2.6.1.57, 2.6.1.9
   2-Oxoglutarate + L-Phenylalanine <-> L-Glutamate + Phenylpyruvate  (cytosol)
   Genes: k141_3_20 or k141_44_30 or k141_60_24 or k141_60_40
   Rhea 25152, 25153; KEGG R00694; MetaNetX MNXR126234

12. Prephenate dehydratase, EC 4.2.1.51, 4.2.1.91
   H+ + Prephenate -> CO2 + H2O + Phenylpyruvate  (cytosol)
   Genes: k141_49_70
   Rhea 21648, 21649; KEGG R01373; MetaNetX MNXR126086

13. Anthranilate phosphoribosyltransferase, EC 2.4.2.18
   Anthranilate + 5-Phospho-alpha-D-ribose 1-diphosphate -> Diphosphate + N-(5-Phospho-D-ribosyl)anthranilate  (cytosol)
   Rhea 11768, 11769; KEGG R01073; MetaNetX MNXR95842

14. Phosphoribosylanthranilate isomerase (irreversible), EC 5.3.1.24
   N-(5-Phospho-D-ribosyl)anthranilate -> 1-(2-Carboxyphenylamino)-1-deoxy-D-ribulose 5-phosphate  (cytosol)
   Rhea 21540, 21541; KEGG R03509; MetaNetX MNXR103156

15. Indole-3-glycerol-phosphate synthase, EC 4.1.1.48
   1-(2-Carboxyphenylamino)-1-deoxy-D-ribulose 5-phosphate + H+ -> C'-(3-Indolyl)-glycerol 3-phosphate + CO2 + H2O  (cytosol)
   Rhea 23476, 23477; KEGG R03508; MetaNetX MNXR100814

16. Tryptophan synthase (indoleglycerol phosphate), EC 4.2.1.20
   C'-(3-Indolyl)-glycerol 3-phosphate + L-Serine -> Glyceraldehyde 3-phosphate + H2O + L-Tryptophan  (cytosol)
   Rhea 10532, 10533; KEGG R02722; MetaNetX MNXR104343

17. Tryptophanase (L-tryptophan), EC 4.1.99.1
   H2O + L-Tryptophan <-> Indole + Ammonium + Pyruvate  (cytosol)
   Genes: k141_83_5
   Rhea 19553, 19554; KEGG R00673; MetaNetX MNXR104941

18. Tryptophan synthase (indole), EC 4.2.1.122, 4.2.1.20
   Indole + L-Serine -> H2O + L-Tryptophan  (cytosol)
   Genes: k141_84_68
   Rhea 26434, 26435; KEGG R00674; MetaNetX MNXR104946

Genes: k141_49_70, k141_49_71, k141_39_72, k141_40_44, k141_39_33, k141_49_10, k141_3_20, k141_44_30, k141_60_24, k141_60_40, k141_38_11, k141_39_71, k141_84_40, k141_45_68, k141_83_5, k141_84_68